Sty_STM_v1.0 (opencobra/cobratoolbox): tRNA Charging
Organism: Salmonella enterica subsp. enterica serovar Typhimurium str. LT2
20 reactions and 21 genes.

1. Alanyl tRNA synthetase (ALATRS), EC 6.1.1.7
   L-Alanine + ATP + tRNA-Ala → Diphosphate + L-Alanyl-tRNA-Ala + AMP  (cytosol)
   Genes: alaS [STM2827]

2. Arginyl tRNA synthetase (ARGTRS), EC 6.1.1.19
   ATP + tRNA-Arg + L-Arginine → Diphosphate + L-Arginyl-tRNA-Arg + AMP  (cytosol)
   Genes: argS [STM1909]

3. Asparaginyl tRNA synthetase (ASNTRS), EC 6.1.1.22
   ATP + L-Asparagine + tRNA-Asn → Diphosphate + H + L-Asparaginyl-tRNA-Asn + AMP  (cytosol)
   Genes: asnS [STM1000]

4. Aspartyl tRNA synthetase (ASPTRS), EC 6.1.1.12, 6.1.1.23
   ATP + tRNA-Asp + L-Aspartate → Diphosphate + AMP + L-Aspartyl-tRNA-Asp  (cytosol)
   Genes: aspS [STM1901]

5. Cysteinyl tRNA synthetase (CYSTRS), EC 6.1.1.15, 6.1.1.16
   ATP + L-Cysteine + tRNA-Cys → Diphosphate + L-Cysteinyl-tRNA-Cys + AMP  (cytosol)
   Genes: cysS [STM0537]

6. Glutaminyl tRNA synthetase (GLNTRS), EC 6.1.1.18
   ATP + L-Glutamine + tRNA-Gln → Diphosphate + AMP + L-Glutaminyl-tRNA-Gln  (cytosol)
   Genes: glnS [STM0686]

7. Glycyl tRNA synthetase (GLYTRS), EC 6.1.1.14
   ATP + tRNA-Gly + Glycine → Diphosphate + Glycyl-tRNA-Gly + AMP  (cytosol)
   Genes: glyS [STM3655] and glyQ [STM3656]

8. Histidyl tRNA synthetase (HISTRS), EC 6.1.1.21
   ATP + L-Histidine + tRNA-His → Diphosphate + L-Histidyl-tRNA-His + AMP  (cytosol)
   Genes: hisS [STM2522]

9. Isoleucyl tRNA synthetase (ILETRS), EC 6.1.1.5
   ATP + L-Isoleucine + tRNA-Ile → Diphosphate + AMP + L-Isoleucyl-tRNA-Ile  (cytosol)
   Genes: ileS [STM0046]

10. Leucyl tRNA synthetase (LEUTRS), EC 6.1.1.4
   ATP + tRNA-Leu + L-Leucine → Diphosphate + L-Leucyl-tRNA-Leu + AMP  (cytosol)
   Genes: leuS [STM0648]

11. Lysyl tRNA synthetase (LYSTRS), EC 6.1.1.6
   ATP + tRNA-Lys + L-Lysine → Diphosphate + L-Lysine-tRNA-Lys + AMP  (cytosol)
   Genes: lysS [STM3040]

12. Methionyl tRNA synthetase (METTRS), EC 6.1.1.10
   L-Methionine + ATP + tRNA-Met → Diphosphate + L-Methionyl-tRNA-Met + AMP  (cytosol)
   Genes: metG [STM2155]

13. Methionyl tRNA formyltransferase (FMETTRS), EC 2.1.2.9
   L-Methionyl-tRNA-Met + 10-Formyltetrahydrofolate → H + N-Formylmethionyl-tRNA + 5-6-7-8-Tetrahydrofolate  (cytosol)
   Genes: fmt [STM3407]

14. Phenylalanyl tRNA synthetase (PHETRS), EC 6.1.1.20
   ATP + L-Phenylalanine + tRNA-Phe → Diphosphate + L-Phenylalanyl-tRNA-Phe + AMP  (cytosol)
   Genes: pheT [STM1338] and pheS [STM1337]

15. Prolyl tRNA synthetase (PROTRS), EC 6.1.1.15
   ATP + L-Proline + tRNA-Pro → Diphosphate + L-Prolyl-tRNA-Pro + AMP  (cytosol)
   Genes: proS [STM0242]

16. Seryl tRNA synthetase (SERTRS), EC 6.1.1.11
   ATP + L-Serine + tRNA-Ser → Diphosphate + L-Seryl-tRNA-Ser + AMP  (cytosol)
   Genes: serS [STM0963]

17. Seryl tRNA synthetase selenocystein (SERTRS2), EC 6.1.1.11
   ATP + L-Serine + tRNA-SeCys → Diphosphate + AMP + L-Seryl-tRNA-Sec  (cytosol)
   Genes: serS [STM0963]

18. selenocysteine synthase (SELCYSS), EC 2.9.1.1
   Selenophosphate + L-Seryl-tRNA-Sec → H + L-Selenocysteinyl-tRNA-Sec + Phosphate  (cytosol)
   Genes: selA [STM3683]

19. Threonyl tRNA synthetase (THRTRS), EC 6.1.1.3
   ATP + tRNA-Thr + L-Threonine → Diphosphate + L-Threonyl-tRNA-Thr + AMP  (cytosol)
   Genes: thrS [STM1333]

20. Tryptophanyl tRNA synthetase (TRPTRS), EC 6.1.1.2
   ATP + tRNA-Trp + L-Tryptophan → Diphosphate + AMP + L-Tryptophanyl-tRNA-Trp  (cytosol)
   Genes: trpS [STM3481]